Path2Models BMID000000141140: Geraniol degradation
Organism: Burkholderia rhizoxinica (strain DSM 19002 / CIP 109453 / HKI 454)
5 reactions and 5 genes.
The model assigns no subsystems; reactions are grouped by the KEGG pathway of their KEGG reaction, so a group may be only a fragment of its pathway. Arrows are two-way because the pipeline did not curate directions.

1. 3-methylcrotonyl-CoA:acetyl-CoA C-acyltransferase (MNXR17834_i), EC 2.3.1.16
   CoA + 5-methyl-3-oxo-4-hexenoyl-CoA <=> acetyl-CoA(4-) + 3-methylbut-2-enoyl-CoA  (intracellular)
   Genes: RBRH_02087

2. 7-methyl-3-oxo-6-octenoyl-CoA:acetyl-CoA C-acyltransferase (MNXR60653_i), EC 2.3.1.-, 2.3.1.16
   CoA + 7-methyl-3-oxooct-6-enoyl-CoA OK <=> acetyl-CoA(4-) + 5-methylhex-4-enoyl-CoA  (intracellular)
   Genes: RBRH_02087

3. R08092 (MNXR60654_i), EC 1.3.99.-
   FADH2 + (2E)-5-methylhexa-2,4-dienoyl-CoA <=> 5-methylhex-4-enoyl-CoA + FAD  (intracellular)
   Genes: RBRH_02090

4. 3-hydroxy-5-methylhex-4-enoyl-CoA hydro-lyase (MNXR17832_i), EC 4.2.1.-, 4.2.1.17
   H2O + (2E)-5-methylhexa-2,4-dienoyl-CoA <=> 3-hydroxy-5-methylhex-4-enoyl-CoA  (intracellular)
   Genes: RBRH_02234 or RBRH_02373

5. 3-hydroxy-3-(4-methylpent-3-en-1-yl)glutaryl-CoA acetate-lyase (7-methyl-3-oxooct-6-enoyl-CoA-forming) (MNXR56735_i), EC 4.1.3.26, 4.1.3.4
   4 H(+) + acetate + 7-methyl-3-oxooct-6-enoyl-CoA OK <=> 4 H(+) + 3-hydroxy-3-(4-methylpent-3-en-1-yl)glutaryl-CoA(5-)  (intracellular)
   Genes: RBRH_02774